Fructose and mannose metabolism in Treponema pallidum subsp. pallidum (strain Chicago)
Subsystem of Path2Models BMID000000142151, a genome-scale metabolic model of Treponema pallidum subsp. pallidum (strain Chicago). It holds 9 reactions and 5 genes.
The model assigns no subsystems; reactions are grouped by the KEGG pathway of their KEGG reaction, so a group may be only a fragment of its pathway. Arrows are two-way because the pipeline did not curate directions.

1. D-fructose-1,6-bisphosphate D-glyceraldehyde-3-phosphate-lyase (glycerone-phosphate-forming), EC 4.1.2.13
   D-fructofuranose 1,6-bisphosphate(4-) <=> D-glyceraldehyde 3-phosphate + glycerone phosphate  (intracellular)
   Genes: TPChic_0662

2. D-glyceraldehyde-3-phosphate aldose-ketose-isomerase, EC 5.3.1.1
   glycerone phosphate <=> D-glyceraldehyde 3-phosphate  (intracellular)
   Genes: TPChic_0537

3. D-Fructose 1-phosphate D-glyceraldehyde-3-phosphate-lyase, EC 4.1.2.13
   D-glyceraldehyde + glycerone phosphate <=> D-fructofuranose 1-phosphate(2-)  (intracellular)
   Genes: TPChic_0662

4. ATP:D-fructose-6-phosphate 1-phosphotransferase, EC 2.7.1.11
   H(+) + D-fructofuranose 1,6-bisphosphate(4-) + ADP <=> ATP + beta-D-fructofuranose 6-phosphate(2-)  (intracellular)
   Genes: TPChic_0108

5. ATP:D-fructose 6-phosphotransferase, EC 2.7.1.1, 2.7.1.4
   H(+) + ADP + beta-D-fructofuranose 6-phosphate(2-) <=> beta-D-fructofuranose + ATP  (intracellular)
   Genes: TPChic_0505

6. diphosphate:D-fructose-6-phosphate 1-phosphotransferase, EC 2.7.1.90
   H(+) + D-fructofuranose 1,6-bisphosphate(4-) + phosphate <=> diphosphate(3-) + beta-D-fructofuranose 6-phosphate(2-)  (intracellular)
   Genes: TPChic_0542 or TPChic_0108

7. D-Fructose-1,6-bisphosphate 1-phosphohydrolase, EC 3.1.3.11
   H2O + D-fructofuranose 1,6-bisphosphate(4-) <=> beta-D-fructofuranose 6-phosphate(2-) + phosphate  (intracellular)
   Genes: TPChic_0108

8. ATP:D-mannose 6-phosphotransferase, EC 2.7.1.1, 2.7.1.7
   H(+) + D-mannopyranose 6-phosphate(2-) + ADP <=> D-mannopyranose + ATP  (intracellular)
   Genes: TPChic_0505

9. Protein-N(pai)-phosphohistidine:sugar N(pai)-phosphotransferase, EC 2.7.1.69
   2 H(+) + D-mannopyranose 6-phosphate(2-) + Protein histidine <=> D-mannopyranose + Protein N(pi)-phospho-L-histidine  (intracellular)
   Genes: TPChic_0505

Genes: TPChic_0662, TPChic_0537, TPChic_0108, TPChic_0505, TPChic_0542